Cholesterol metabolism in Megasphaera nov ERR1022370
Subsystem of AGORA2 Megasphaera nov ERR1022370, a genome-scale metabolic model of Megasphaera nov ERR1022370, version 2.01. It holds 4 reactions and 4 genes.
Reactions are grouped by the subsystem they have in other AGORA2 strains.

1. Dimethylallyltranstransferase (DMATT), EC 2.5.1.1
   Dimethylallyl diphosphate + Isopentenyl diphosphate => Geranyl diphosphate + Diphosphate  (cytoplasm)
   Genes: unknown genes and ERR1022370.contigs.RAST.CDS.1914

2. Geranyltranstransferase (GRTT), EC 2.5.1.10
   Geranyl diphosphate + Isopentenyl diphosphate => Farnesyl diphosphate + Diphosphate  (cytoplasm)
   Genes: ERR1022370.contigs.RAST.CDS.1914 and unknown genes

3. Farnesyltranstransferase (FRTT), EC 2.5.1.29
   Farnesyl diphosphate + Isopentenyl diphosphate => 2-trans,6-trans,10-trans-geranylgeranyl diphosphate(3-) + Diphosphate  (cytoplasm)
   Genes: ERR1022370.contigs.RAST.CDS.331 or ERR1022370.contigs.RAST.CDS.925

4. Farnesyltranstransferase (Trans, Trans, Cis-Geranylgeranyl Diphosphate-Generating) (FT), EC 2.5.1.-
   Farnesyl diphosphate + Isopentenyl diphosphate => Diphosphate + trans,trans,cis-Geranylgeranyl diphosphate  (cytoplasm)
   Genes: ERR1022370.contigs.RAST.CDS.1554

Genes: ERR1022370.contigs.RAST.CDS.1914, ERR1022370.contigs.RAST.CDS.331, ERR1022370.contigs.RAST.CDS.925, ERR1022370.contigs.RAST.CDS.1554